Cardiolipin Biosynthesis CL(i-12:0/i-24:0/a-13:0/a-25:0) (SMP0054639, PW055547)

Organism: Homo sapiens
Category: Disease

Description:
Cardiolipin (CL) is an important component of the inner mitochondrial membrane where it constitutes about 20% of the total lipid composition. It is essential for the optimal function of numerous enzymes that are involved in mitochondrial energy metabolism. (Wikipedia) Cardiolipin biosynthesis occurs mainly in the mitochondria, but there also exists an alternative synthesis route for CDP-diacylglycerol that takes place in the endoplasmic reticulum. This second route may supplement this pathway. All membrane-localized enzymes are coloured dark green in the image. First, dihydroxyacetone phosphate (or glycerone phosphate) from glycolysis is used by the cytosolic enzyme glycerol-3-phosphate dehydrogenase [NAD(+)] to synthesize sn-glycerol 3-phosphate. Second, the mitochondrial outer membrane enzyme glycerol-3-phosphate acyltransferase esterifies an acyl-group to the sn-1 position of sn-glycerol 3-phosphate to form 1-acyl-sn-glycerol 3-phosphate (lysophosphatidic acid or LPA). Third, the enzyme 1-acyl-sn-glycerol-3-phosphate acyltransferase converts LPA into phosphatidic acid (PA or 1,2-diacyl-sn-glycerol 3-phosphate) by esterifying an acyl-group to the sn-2 position of the glycerol backbone. PA is then transferred to the inner mitochondrial membrane to continue cardiolipin synthesis. Fourth, magnesium-dependent phosphatidate cytidylyltransferase catalyzes the conversion of PA into CDP-diacylglycerol. Fifth, CDP-diacylglycerol--glycerol-3-phosphate 3-phosphatidyltransferase synthesizes phosphatidylglycerophosphate (PGP). Sixth, phosphatidylglycerophosphatase and protein-tyrosine phosphatase dephosphorylates PGP to form phosphatidylglycerol (PG). Last, cardiolipin synthase catalyzes the synthesis of cardiolipin by transferring a phosphatidyl group from a second CDP-diacylglycerol to PG. It requires a divalent metal cation cofactor. Newly synthesized cardiolipins undergo remodeling, a process carried out by the enzyme tafazzin. A mutated tafazzin gene disrupts this post-synthetic remodeling and causes Barth syndrome (BTHS), an X-linked human disease (PMID: 16973164). BTHS patients seem to lack acyl specificity and consequently, many potential cardiolipin species can exist (PMID: 16226238).

Proteins:
Phosphatidate cytidylyltransferase 2 (CDS2, O95674); Cardiolipin synthase (CRLS1, Q9UJA2); CDP-diacylglycerol--glycerol-3-phosphate 3-phosphatidyltransferase, mitochondrial (PGS1, Q32NB8); Glycerol-3-phosphate acyltransferase 1, mitochondrial (GPAM, Q9HCL2); Glycerol-3-phosphate dehydrogenase [NAD(+)], cytoplasmic (GPD1, P21695); Phosphatidylglycerophosphatase and protein-tyrosine phosphatase 1 (PTPMT1, Q8WUK0); 1-acyl-sn-glycerol-3-phosphate acyltransferase epsilon (AGPAT5, Q9NUQ2)

Metabolites:
CDP-DG(a-13:0/a-25:0); CDP-DG(i-12:0/i-24:0); CL(i-12:0/i-24:0/a-13:0/a-25:0); Coenzyme A; Cytidine monophosphate; Cytidine triphosphate; Dihydroxyacetone phosphate; Glycerol 3-phosphate; Hydrogen Ion; Isododecanoyl-CoA; Isotetracosanoyl-CoA; LPA(i-12:0/0:0); NAD; NADH; PA(i-12:0/i-24:0); PG(i-12:0/i-24:0); PGP(i-12:0/i-24:0); Phosphate; Pyrophosphate; Water

Reactions:
1. NADH + Dihydroxyacetone phosphate + Hydrogen Ion => NAD + Glycerol 3-phosphate; enzyme: Glycerol-3-phosphate dehydrogenase [NAD(+)], cytoplasmic (GPD1)
2. Isododecanoyl-CoA + Glycerol 3-phosphate => Coenzyme A + LPA(i-12:0/0:0); enzyme: Glycerol-3-phosphate acyltransferase 1, mitochondrial (GPAM)
3. LPA(i-12:0/0:0) + Isotetracosanoyl-CoA => Coenzyme A + PA(i-12:0/i-24:0); enzyme: 1-acyl-sn-glycerol-3-phosphate acyltransferase epsilon (AGPAT5)
4. PA(i-12:0/i-24:0) + Cytidine triphosphate => CDP-DG(i-12:0/i-24:0) + Pyrophosphate; enzyme: Phosphatidate cytidylyltransferase 2 (CDS2); EC 2.7.7.41
5. CDP-DG(i-12:0/i-24:0) + Glycerol 3-phosphate => Cytidine monophosphate + PGP(i-12:0/i-24:0); enzyme: CDP-diacylglycerol--glycerol-3-phosphate 3-phosphatidyltransferase, mitochondrial (PGS1); EC 2.7.8.5
6. Water + PGP(i-12:0/i-24:0) => PG(i-12:0/i-24:0) + Phosphate; enzyme: Phosphatidylglycerophosphatase and protein-tyrosine phosphatase 1 (PTPMT1)
7. PG(i-12:0/i-24:0) + CDP-DG(a-13:0/a-25:0) => Cytidine monophosphate + CL(i-12:0/i-24:0/a-13:0/a-25:0); enzyme: Cardiolipin synthase (CRLS1)

Linked pathways:
Glycolysis via Dihydroxyacetone phosphate

References:
PMID 16678169, PMID 21173190, PMID 22409430, PMID 18238778, PMID 16460752, PMID 24549054, PMID 7772607, PMID 14702039, PMID 17974005